A KEGG organism pathway
Organism: Bdellovibrio bacteriovorus HD100 (Prokaryotes > Bacteria > Bdellovibrionota > Bdellovibrio)
The steps and any description are KEGG's general ones. This genome's genes are matched to them by orthology.

Reactions:
- D-Glucose 1-phosphate => UDP-glucose. UTP + D-Glucose 1-phosphate <=> Diphosphate + UDP-glucose (R00289, EC 2.7.7.9). Catalysed by UTP--glucose-1-phosphate uridylyltransferase: galF (Bd3773).
- D-Ribulose 5-phosphate <=> D-Xylulose 5-phosphate (R01529, EC 5.1.3.1). Catalysed by ribulose-phosphate 3-epimerase: Bd2756.

Name of this pathway: Pentose and glucuronate interconversions - Bdellovibrio bacteriovorus HD100
KEGG pathway bba00040
Class: Metabolism > Carbohydrate metabolism
